model_spneumoniaeR6 (BioSystemsUM/biomeneco), a genome-scale metabolic model of an organism or community that the file does not name: subsystems with one or two reactions

Vitamin B6 metabolism
1. ATP+Pyridoxal=>ADP+Pyridoxalphosphate, EC 2.7.1.35
   Pyridoxal + ATP => ADP + Pyridoxal phosphate  (inlasmic)
   Genes: pdxK [spr1450]
2. D-Glyceraldehyde3-phosphate+D-Ribulose5-phosphate+L-Glutamine=>Pyridoxalphosphate+L-Glutamate+Orthophosphate+3H2O
   D-Ribulose 5-phosphate + D-Glyceraldehyde 3-phosphate + L-Glutamine => 3 H2O + Orthophosphate + Pyridoxal phosphate + L-Glutamate  (inlasmic)
   Genes: spr1321 and spr1322

Non enzymatic
1. L-Glutamate5-semialdehyde<=>(S)-1-Pyrroline-5-carboxylate+H2O
   L-Glutamate 5-semialdehyde <=> H2O + (S)-1-Pyrroline-5-carboxylate  (inlasmic)

beta-Alanine metabolism
1. S-Adenosylmethioninamine+Spermidine<=>5'-Methylthioadenosine+Spermine+H+, EC 2.5.1.16, 2.5.1.22
   S-Adenosylmethioninamine + Spermidine <=> H+ + 5'-Methylthioadenosine + Spermine  (inlasmic)
   Genes: speE [spr0819] or spr0407